TCA cycle VII (acetate-producers) in an organism or community that the file does not name
Subsystem of BU (cumbof/muODE), a genome-scale metabolic model of an organism or community that the file does not name. It holds 29 reactions and 7 genes.

reaction | equation | compartment | EC | gene rule | PMID
rxn00264_c0: (S)-Malate:oxygen oxidoreductase | L-Malate + O2 -> Oxaloacetate + H2O2 | cytosol | 1.1.5.4 | - | -
rxn00256_c0: acetyl-CoA:oxaloacetate C-acetyltransferase (thioester-hydrolysing) | H2O + Acetyl-CoA + Oxaloacetate -> H+ + CoA + Citrate | cytosol | 2.3.3.3, 2.3.3.16, 2.3.3.1 | - | -
rxn00973_c0: citrate hydroxymutase | Citrate <-> Isocitrate | cytosol | 4.2.1.3 | CP102263_1_3742 | -
rxn00198_c0: Isocitrate:NADP+ oxidoreductase (decarboxylating) | NADP + Isocitrate -> CO2 + NADPH + 2-Oxoglutarate | cytosol | 1.1.1.42 | CP102263_1_3741 | -
rxn31312_c0: 2-oxoglutarate synthase | CO2 + H+ + Succinyl-CoA + 2 Reducedferredoxin <-> 2-Oxoglutarate + CoA + 2 Oxidizedferredoxin | cytosol | 1.2.7.3 | CP102263_1_741 | -
rxn01387_c0: Isocitrate:NADP+ oxidoreductase (decarboxylating) | NADP + Isocitrate <-> H+ + NADPH + Oxalosuccinate | cytosol | 1.1.1.42 | CP102263_1_3741 | -
rxn00199_c0: oxalosuccinate carboxy-lyase (2-oxoglutarate-forming) | H+ + Oxalosuccinate -> CO2 + 2-Oxoglutarate | cytosol | 1.1.1.42 | CP102263_1_3741 | -
rxn15278_c0: Isocitrate:NADP+ oxidoreductase | NADP + D-threo-Isocitric acid <-> H+ + NADPH + Oxalosuccinate | cytosol | 1.1.1.42 | CP102263_1_3741 | -
rxn15279_c0: Isocitrate:NADP+ oxidoreductase | NADP + D-erythro-Isocitric acid <-> H+ + NADPH + Oxalosuccinate | cytosol | 1.1.1.42 | CP102263_1_3741 | -
rxn01388_c0: isocitrate hydro-lyase (cis-aconitate-forming) | Isocitrate <-> H2O + cis-Aconitate | cytosol | 4.2.1.3 | CP102263_1_3742 | -
rxn00974_c0: citrate hydro-lyase (cis-aconitate-forming) | Citrate <-> H2O + cis-Aconitate | cytosol | 4.2.1.3 | CP102263_1_3742 | -
rxn15280_c0: isocitrate hydro-lyase (cis-aconitate-forming) | D-threo-Isocitric acid <-> H2O + cis-Aconitate | cytosol | 4.2.1.3 | CP102263_1_3742 | -
rxn15281_c0: isocitrate hydro-lyase (cis-aconitate-forming) | D-erythro-Isocitric acid <-> H2O + cis-Aconitate | cytosol | 4.2.1.3 | CP102263_1_3742 | -
rxn15171_c0: citrate hydroxymutase | Citrate <-> D-threo-Isocitric acid | cytosol | 4.2.1.3 | CP102263_1_3742 | -
rxn15022_c0: Isocitrate:NADP+ oxidoreductase (decarboxylating) | NADP + D-threo-Isocitric acid -> CO2 + NADPH + 2-Oxoglutarate | cytosol | 1.1.1.42 | CP102263_1_3741 | -
rxn15172_c0: citrate hydroxymutase | Citrate <-> D-erythro-Isocitric acid | cytosol | 4.2.1.3 | CP102263_1_3742 | -
rxn15023_c0: Isocitrate:NADP+ oxidoreductase (decarboxylating) | NADP + D-erythro-Isocitric acid -> CO2 + NADPH + 2-Oxoglutarate | cytosol | 1.1.1.42 | CP102263_1_3741 | -
rxn00799_c0: (S)-malate hydro-lyase (fumarate-forming) | L-Malate <-> H2O + Fumarate | cytosol | 4.2.1.2 | CP102263_1_1437 | -
rxn08527_c0: fumarate reductase | Fumarate + Menaquinol 8 -> Succinate + Menaquinone 8 | cytosol | 1.3.5.1 | CP102263_1_833 or CP102263_1_940 | -
rxn09272_c0: fumarate reductase complex (i.e. FRD, involved in anaerobic respiration, repressed in aerobic respiration) | Succinate + Ubiquinone-8 -> Fumarate + Ubiquinol-8 | cytosol | 1.3.5.1 | CP102263_1_833 or CP102263_1_940 | -
rxn08528_c0: fumarate reductase | Fumarate + 2-Demethylmenaquinol 8 -> Succinate + 2-Demethylmenaquinone 8 | cytosol | 1.3.5.1 | CP102263_1_833 or CP102263_1_940 | -
rxn09417_c0: Succinic dehydrogenase | Succinate + Ubiquinone-6 -> Fumarate + Ubiquinol-6 | cytosol | 1.3.5.1 | CP102263_1_833 or CP102263_1_940 | -
rxn10619_c0: fumarate reductase | Fumarate + Menaquinol6 -> Succinate + Menaquinone6 | cytosol | 1.3.5.1 | CP102263_1_833 or CP102263_1_940 | -
rxn13706_c0: succinate dehydrogenase (menaquinol 7:0 proton) | Fumarate [cytosol] + mql7 [extracellular space] <-> Succinate [cytosol] + Menaquinone 7 [extracellular space] | several | 1.3.5.1 | CP102263_1_833 or CP102263_1_940 | -
rxn25164_c0: RXN-8807 | Acetyl-CoA + Succinate <-> Acetate + Succinyl-CoA | cytosol | 2.8.3.18 | CP102263_1_922 | -
rxn10985_c0: MDH4 | L-Malate + Menaquinone6 -> Oxaloacetate + Menaquinol6 | cytosol | 1.1.5.4 | - | -
rxn13707_c0: succinate dehydrogenase (methylmenaquinol 7: 0proton) | Fumarate [cytosol] + methymenaquinol 7 [extracellular space] -> Succinate [cytosol] + methylmenaquinone 7 [extracellular space] | several | 1.3.5.1 | CP102263_1_833 or CP102263_1_940 | -
rxn08901_c0: Malate dehydrogenase (menaquinone 8 as acceptor) | L-Malate + Menaquinone 8 -> Oxaloacetate + Menaquinol 8 | cytosol | 1.1.5.4 | - | -
rxn08900_c0: FAD-dependent malate dehydrogenase | L-Malate + Ubiquinone-8 -> Oxaloacetate + Ubiquinol-8 | cytosol | 1.1.5.4 | - | -